B_wexlerae (DriesClose/Validation-PaRMMoSaHN), a genome-scale metabolic model of an organism or community that the file does not name: subsystems with one or two reactions (part 3 of 4)

tetrahydrofolate salvage from 5,10-methenyltetrahydrofolate
- H2O + 5-10-Methenyltetrahydrofolate <=> H+ + 10-Formyltetrahydrofolate in the cytosol. 5,10-Methenyltetrahydrofolate 5-hydrolase(decyclizing) (EC 3.5.4.9), encoded by KMAKEL_16360.
- 10-Formyltetrahydrofolate + GAR <=> H+ + Tetrahydrofolate + N-Formyl-GAR in the cytosol. 10-Formyltetrahydrofolate:5'-phosphoribosylglycinamide formyltransferase (EC 2.1.2.2), encoded by KMAKEL_02010.

geranyl diphosphate biosynthesis
- Isopentenyldiphosphate + DMAPP <=> PPi + H+ + Geranyldiphosphate in the cytosol. Dimethylallyl-diphosphate:isopentenyl-diphosphate (EC 2.5.1.1), encoded by KMAKEL_15590.

trans, trans-farnesyl diphosphate biosynthesis
- Isopentenyldiphosphate + DMAPP <=> PPi + H+ + Geranyldiphosphate in the cytosol. Dimethylallyl-diphosphate:isopentenyl-diphosphate (EC 2.5.1.1), encoded by KMAKEL_15590.
- Isopentenyldiphosphate + Geranyldiphosphate => PPi + H+ + Farnesyldiphosphate in the cytosol. Geranyl-diphosphate:isopentenyl-diphosphate geranyltrans-transferase (EC 2.5.1.10), encoded by KMAKEL_15590.

(3S)-linalool biosynthesis
- Isopentenyldiphosphate + DMAPP <=> PPi + H+ + Geranyldiphosphate in the cytosol. Dimethylallyl-diphosphate:isopentenyl-diphosphate (EC 2.5.1.1), encoded by KMAKEL_15590.

linalool biosynthesis I
- Isopentenyldiphosphate + DMAPP <=> PPi + H+ + Geranyldiphosphate in the cytosol. Dimethylallyl-diphosphate:isopentenyl-diphosphate (EC 2.5.1.1), encoded by KMAKEL_15590.

ipsdienol biosynthesis
- Isopentenyldiphosphate + DMAPP <=> PPi + H+ + Geranyldiphosphate in the cytosol. Dimethylallyl-diphosphate:isopentenyl-diphosphate (EC 2.5.1.1), encoded by KMAKEL_15590.

viridicatumtoxin biosynthesis
- Isopentenyldiphosphate + DMAPP <=> PPi + H+ + Geranyldiphosphate in the cytosol. Dimethylallyl-diphosphate:isopentenyl-diphosphate (EC 2.5.1.1), encoded by KMAKEL_15590.

(3R)-linalool biosynthesis
- Isopentenyldiphosphate + DMAPP <=> PPi + H+ + Geranyldiphosphate in the cytosol. Dimethylallyl-diphosphate:isopentenyl-diphosphate (EC 2.5.1.1), encoded by KMAKEL_15590.

taurine biosynthesis I
- H+ + L-Cysteate => CO2 + Taurine in the cytosol. 3-Sulfo-L-alanine carboxy-lyase (taurine-forming) (EC 4.1.1.29), encoded by KMAKEL_00765.

taurine degradation III
- 2-Oxoglutarate + Taurine => L-Glutamate + Sulfoacetaldehyde in the cytosol. Taurine:2-oxoglutarate aminotransferase (EC 2.6.1.55), encoded by KMAKEL_05580.

L-tyrosine biosynthesis II
- Chorismate => Prephenate in the cytosol. Chorismate pyruvatemutase (EC 5.4.99.5), encoded by KMAKEL_01620.
- Oxaloacetate + Pretyrosine <=> L-Aspartate + Prephenate in the cytosol. L-arogenate:2-oxoglutarate aminotransferase (EC 2.6.1.78), encoded by KMAKEL_08250 or KMAKEL_11600.

L-tyrosine biosynthesis III
- Chorismate => Prephenate in the cytosol. Chorismate pyruvatemutase (EC 5.4.99.5), encoded by KMAKEL_01620.
- Oxaloacetate + Pretyrosine <=> L-Aspartate + Prephenate in the cytosol. L-arogenate:2-oxoglutarate aminotransferase (EC 2.6.1.78), encoded by KMAKEL_08250 or KMAKEL_11600.

bacilysin biosynthesis
- Chorismate => Prephenate in the cytosol. Chorismate pyruvatemutase (EC 5.4.99.5), encoded by KMAKEL_01620.

4-aminobenzoate biosynthesis
- L-Glutamine + Chorismate <=> L-Glutamate + ADC in the cytosol. chorismate:L-glutamine aminotransferase (EC 2.6.1.85, 6.3.5.8), encoded by KMAKEL_14850 and KMAKEL_14855.
- ADC => H+ + Pyruvate + ABEE in the cytosol. 4-amino-4-deoxychorismate pyruvate-lyase (EC 4.1.3.38), encoded by KMAKEL_14850.

chloramphenicol biosynthesis
- L-Glutamine + Chorismate <=> L-Glutamate + ADC in the cytosol. chorismate:L-glutamine aminotransferase (EC 2.6.1.85, 6.3.5.8), encoded by KMAKEL_14850 and KMAKEL_14855.

nicotinate degradation III
- H+ + NADPH + 6-Hydroxynicotinate => H2O + NADP + Niacin in the cytosol. nicotinate:NADP+ 6-oxidoreductase (hydroxylating) (EC 1.17.1.5, 1.5.1.13), encoded by KMAKEL_18490.

3-dimethylallyl-4-hydroxybenzoate biosynthesis
- NAD + Prephenate => CO2 + NADH + p-hydroxyphenylpyruvate in the cytosol. Prephenate:NAD+ oxidoreductase(decarboxylating) (EC 1.3.1.12), encoded by KMAKEL_00285.

D-gluconate degradation
- ATP + GLCN => H+ + ADP + 6-Phospho-D-gluconate in the cytosol. ATP:D-Gluconate 6-phosphotransferase (EC 2.7.1.12), encoded by KMAKEL_05975 or KMAKEL_06855 or KMAKEL_12085.

sorbitol biosynthesis II
- ATP + GLCN => H+ + ADP + 6-Phospho-D-gluconate in the cytosol. ATP:D-Gluconate 6-phosphotransferase (EC 2.7.1.12), encoded by KMAKEL_05975 or KMAKEL_06855 or KMAKEL_12085.

caffeine degradation III (bacteria, via demethylation)
- H2O + NAD + HYXN <=> H+ + NADH + XAN in the cytosol. hypoxanthine:NAD+ oxidoreductase (EC 1.17.1.4, 1.1.1.204), encoded by (KMAKEL_06070 or KMAKEL_18490 or KMAKEL_18905 or KMAKEL_18915 or KMAKEL_18925) and KMAKEL_18920.
- H2O + NAD + XAN <=> H+ + NADH + Urate in the cytosol. xanthine:NAD+ oxidoreductase (EC 1.17.1.4, 1.1.1.204), encoded by (KMAKEL_06070 or KMAKEL_18490 or KMAKEL_18905 or KMAKEL_18915) and KMAKEL_18920 and KMAKEL_18925.

theophylline degradation
- H2O + NAD + HYXN <=> H+ + NADH + XAN in the cytosol. hypoxanthine:NAD+ oxidoreductase (EC 1.17.1.4, 1.1.1.204), encoded by (KMAKEL_06070 or KMAKEL_18490 or KMAKEL_18905 or KMAKEL_18915 or KMAKEL_18925) and KMAKEL_18920.
- H2O + NAD + XAN <=> H+ + NADH + Urate in the cytosol. xanthine:NAD+ oxidoreductase (EC 1.17.1.4, 1.1.1.204), encoded by (KMAKEL_06070 or KMAKEL_18490 or KMAKEL_18905 or KMAKEL_18915) and KMAKEL_18920 and KMAKEL_18925.

beta-(1,4)-mannan degradation
- D-mannose-6-phosphate <=> D-Mannose1-phosphate in the cytosol. D-Mannose 6-phosphate 1,6-phosphomutase (EC 5.4.2.8, 2.7.5.7), encoded by KMAKEL_07510.

beta-1,4-D-mannosyl-N-acetyl-D-glucosamine degradation
- D-mannose-6-phosphate <=> D-Mannose1-phosphate in the cytosol. D-Mannose 6-phosphate 1,6-phosphomutase (EC 5.4.2.8, 2.7.5.7), encoded by KMAKEL_07510.

3-dehydroquinate biosynthesis I
- H2O + Phosphoenolpyruvate + D-Erythrose4-phosphate => Phosphate + DAHP in the cytosol. Phosphoenolpyruvate:D-erythrose-4-phosphate C-(1-carboxyvinyl)transferase (phosphate hydrolysing, 2-carboxy-2-oxoethyl-forming) (EC 2.5.1.54, 4.1.2.15), encoded by KMAKEL_06030 or KMAKEL_15665.
- DAHP => Phosphate + 5-Dehydroquinate in the cytosol. 2-Dehydro-3-deoxy-D-arabino-heptonate 7-phosphate phosphate-lyase (cyclyzing) (EC 4.2.3.4, 4.6.1.3), encoded by KMAKEL_19375.

androgen biosynthesis
- NADP + Testosterone <=> H+ + NADPH + Androstenedione in the cytosol. Testosterone:NADP+ 17-oxidoreductase (EC 1.1.1.64), encoded by KMAKEL_16290.

11-oxyandrogens biosynthesis
- NADP + Testosterone <=> H+ + NADPH + Androstenedione in the cytosol. Testosterone:NADP+ 17-oxidoreductase (EC 1.1.1.64), encoded by KMAKEL_16290.

propanoyl CoA degradation I
- ATP + H2CO3 + Propionyl-CoA => Phosphate + H+ + ADP + D-methylmalonyl-CoA in the cytosol. Propanoyl-CoA:carbon-dioxide ligase (ADP-forming) (EC 6.4.1.3), encoded by KMAKEL_21545.
- 4 H+ + ATP + H2CO3 + Butyryl-CoA => Phosphate + ADP + Ethylmalonyl-CoA in the cytosol. butanoyl-CoA:carbon-dioxide ligase (ADP-forming) (EC 6.4.1.3), encoded by KMAKEL_21545.

shikimate degradation II
- NAD + Quinate <=> H+ + NADH + 5-Dehydroquinate in the cytosol. L-quinate:NAD+ 3-oxidoreductase (EC 1.1.1.282), encoded by KMAKEL_15335 or KMAKEL_21555.

pyrimidine ribonucleosides degradation
- Phosphate + Uridine <=> Uracil + Ribose 1-phosphate in the cytosol. Uridine:phosphate alpha-D-ribosyltransferase (EC 2.4.2.3, 2.4.2.2), encoded by KMAKEL_08215.
- Ribose 1-phosphate + 5-FU <=> Phosphate + 5-Fluorouridine in the cytosol. 5-fluorouridine:phosphate alpha-D-ribosyltransferase (EC 2.4.2.2, 2.4.2.3), encoded by KMAKEL_08215.

D-glucuronate degradation I
- NADP + Xylitol <=> H+ + NADPH + L-Lyxulose in the cytosol. Xylitol:NADP+ 4-oxidoreductase (L-xylulose-forming) (EC 1.1.1.10), encoded by KMAKEL_15475.

oxalate degradation II
- H+ + Oxalyl-CoA => CO2 + Formyl-CoA in the cytosol. oxalyl-CoA carboxy-lyase (formyl-CoA-forming) (EC 4.1.1.8), encoded by KMAKEL_18095.

oxalate degradation III
- H+ + Oxalyl-CoA => CO2 + Formyl-CoA in the cytosol. oxalyl-CoA carboxy-lyase (formyl-CoA-forming) (EC 4.1.1.8), encoded by KMAKEL_18095.

oxalate degradation VI
- H+ + Oxalyl-CoA => CO2 + Formyl-CoA in the cytosol. oxalyl-CoA carboxy-lyase (formyl-CoA-forming) (EC 4.1.1.8), encoded by KMAKEL_18095.

scopoletin biosynthesis
- S-Adenosyl-L-methionine + Caffeoyl-CoA <=> H+ + S-Adenosyl-homocysteine + Feruloyl-CoA in the cytosol. S-Adenosyl-L-methionine:caffeoyl-CoA 3-O-methyltransferase (EC 2.1.1.104), encoded by KMAKEL_15110.
- S-Adenosyl-L-methionine + 5-Hydroxyferuloyl-CoA <=> 2 H+ + S-Adenosyl-homocysteine + Sinapoyl-CoA in the cytosol. S-adenosyl-L-methionine:caffeoyl-CoA 3-O-methyltransferase (EC 2.1.1.104), encoded by KMAKEL_15110.

phenylpropanoids methylation (ice plant)
- S-Adenosyl-L-methionine + Caffeoyl-CoA <=> H+ + S-Adenosyl-homocysteine + Feruloyl-CoA in the cytosol. S-Adenosyl-L-methionine:caffeoyl-CoA 3-O-methyltransferase (EC 2.1.1.104), encoded by KMAKEL_15110.
- S-Adenosyl-L-methionine + 5-Hydroxyferuloyl-CoA <=> 2 H+ + S-Adenosyl-homocysteine + Sinapoyl-CoA in the cytosol. S-adenosyl-L-methionine:caffeoyl-CoA 3-O-methyltransferase (EC 2.1.1.104), encoded by KMAKEL_15110.

L-arginine degradation XI
- H2O + 4-Guanidinobutanoate => Urea + GABA in the cytosol. 4-Guanidinobutanoate amidinohydrolase (EC 3.5.3.7), no gene assigned.

L-arginine degradation XII
- H2O + 4-Guanidinobutanoate => Urea + GABA in the cytosol. 4-Guanidinobutanoate amidinohydrolase (EC 3.5.3.7), no gene assigned.
- H+ + 2-Oxo-5-guanidinopentanoate => CO2 + 4-Guanidinobutanal in the cytosol. 2-oxo-5-Guanidinopentanoate carboxy-lyase (EC 4.1.1.75), encoded by KMAKEL_13665 or KMAKEL_18095.

methyl phomopsenoate biosynthesis
- Isopentenyldiphosphate + Geranyldiphosphate => PPi + H+ + Farnesyldiphosphate in the cytosol. Geranyl-diphosphate:isopentenyl-diphosphate geranyltrans-transferase (EC 2.5.1.10), encoded by KMAKEL_15590.
- Isopentenyldiphosphate + Farnesyldiphosphate => PPi + H+ + Geranylgeranyl diphosphate in the cytosol. trans,trans-Farnesyl-diphosphate:isopentenyl-diphosphate farnesyltranstransferase (EC 2.5.1.29), encoded by KMAKEL_15590.

pentose phosphate pathway (oxidative branch) I
- H2O + 6-phospho-D-glucono-1-5-lactone => H+ + 6-Phospho-D-gluconate in the cytosol. 6-Phospho-D-glucono-1,5-lactone lactonohydrolase (EC 3.1.1.31), encoded by KMAKEL_00605.

geranylgeranyl diphosphate biosynthesis
- Isopentenyldiphosphate + Farnesyldiphosphate => PPi + H+ + Geranylgeranyl diphosphate in the cytosol. trans,trans-Farnesyl-diphosphate:isopentenyl-diphosphate farnesyltranstransferase (EC 2.5.1.29), encoded by KMAKEL_15590.

fusicoccin A biosynthesis
- Isopentenyldiphosphate + Farnesyldiphosphate => PPi + H+ + Geranylgeranyl diphosphate in the cytosol. trans,trans-Farnesyl-diphosphate:isopentenyl-diphosphate farnesyltranstransferase (EC 2.5.1.29), encoded by KMAKEL_15590.

plaunotol biosynthesis
- Isopentenyldiphosphate + Farnesyldiphosphate => PPi + H+ + Geranylgeranyl diphosphate in the cytosol. trans,trans-Farnesyl-diphosphate:isopentenyl-diphosphate farnesyltranstransferase (EC 2.5.1.29), encoded by KMAKEL_15590.

paspaline biosynthesis
- Isopentenyldiphosphate + Farnesyldiphosphate => PPi + H+ + Geranylgeranyl diphosphate in the cytosol. trans,trans-Farnesyl-diphosphate:isopentenyl-diphosphate farnesyltranstransferase (EC 2.5.1.29), encoded by KMAKEL_15590.

brassicicene C biosynthesis
- Isopentenyldiphosphate + Farnesyldiphosphate => PPi + H+ + Geranylgeranyl diphosphate in the cytosol. trans,trans-Farnesyl-diphosphate:isopentenyl-diphosphate farnesyltranstransferase (EC 2.5.1.29), encoded by KMAKEL_15590.

ophiobolin F biosynthesis
- Isopentenyldiphosphate + Farnesyldiphosphate => PPi + H+ + Geranylgeranyl diphosphate in the cytosol. trans,trans-Farnesyl-diphosphate:isopentenyl-diphosphate farnesyltranstransferase (EC 2.5.1.29), encoded by KMAKEL_15590.

fructose degradation
- ATP + D-fructose-1-phosphate => H+ + ADP + D-fructose-1,6-bisphosphate in the cytosol. ATP:D-fructose-1-phosphate 6-phosphotransferase (EC 2.7.1.56), encoded by KMAKEL_17860.
- ATP + D-Tagatose 6-phosphate => H+ + ADP + D-Tagatose 1,6-biphosphate in the cytosol. ATP:D-tagatose-6-phosphate 1-phosphotransferase (EC 2.7.1.11), encoded by KMAKEL_06365 or KMAKEL_07600 or KMAKEL_17860.

pyrimidine deoxyribonucleosides salvage
- 5-10-Methylenetetrahydrofolate + dUMP => Dihydrofolate + dTMP in the cytosol. 5,10-Methylenetetrahydrofolate:dUMP C-methyltransferase (EC 2.1.1.45), encoded by KMAKEL_03085.
- 5-10-Methylenetetrahydrofolate + dUMP + FMNH2 <=> H+ + FMN + Tetrahydrofolate + dTMP in the cytosol. TMDSf (EC 2.1.1.45), encoded by KMAKEL_03085.

N-methyl-Δ1-pyrrolinium cation biosynthesis
- H2O + O2 + Tryptamine => H2O2 + NH3 + Indoleacetaldehyde in the cytosol. Tryptamine:oxygen oxidoreductase(deaminating)(flavin-containing) (EC 1.4.3.4, 1.4.3.9), encoded by KMAKEL_15475.

flavonoid biosynthesis
- ATP + CoA + Ferulate => PPi + H+ + AMP + Feruloyl-CoA in the cytosol. Ferulate:CoA ligase (AMP-forming) (EC 6.2.1.34), encoded by KMAKEL_13825.

xanthohumol biosynthesis
- ATP + CoA + Ferulate => PPi + H+ + AMP + Feruloyl-CoA in the cytosol. Ferulate:CoA ligase (AMP-forming) (EC 6.2.1.34), encoded by KMAKEL_13825.

chlorogenic acid biosynthesis II
- ATP + CoA + Ferulate => PPi + H+ + AMP + Feruloyl-CoA in the cytosol. Ferulate:CoA ligase (AMP-forming) (EC 6.2.1.34), encoded by KMAKEL_13825.

phaselate biosynthesis
- ATP + CoA + Ferulate => PPi + H+ + AMP + Feruloyl-CoA in the cytosol. Ferulate:CoA ligase (AMP-forming) (EC 6.2.1.34), encoded by KMAKEL_13825.

ferulate degradation
- ATP + CoA + Ferulate => PPi + H+ + AMP + Feruloyl-CoA in the cytosol. Ferulate:CoA ligase (AMP-forming) (EC 6.2.1.34), encoded by KMAKEL_13825.

caffeoylglucarate biosynthesis
- ATP + CoA + Ferulate => PPi + H+ + AMP + Feruloyl-CoA in the cytosol. Ferulate:CoA ligase (AMP-forming) (EC 6.2.1.34), encoded by KMAKEL_13825.

umbelliferone biosynthesis
- ATP + CoA + Ferulate => PPi + H+ + AMP + Feruloyl-CoA in the cytosol. Ferulate:CoA ligase (AMP-forming) (EC 6.2.1.34), encoded by KMAKEL_13825.

naringenin biosynthesis (engineered)
- ATP + CoA + Ferulate => PPi + H+ + AMP + Feruloyl-CoA in the cytosol. Ferulate:CoA ligase (AMP-forming) (EC 6.2.1.34), encoded by KMAKEL_13825.

hydroxycinnamate sugar acid ester biosynthesis
- ATP + CoA + Ferulate => PPi + H+ + AMP + Feruloyl-CoA in the cytosol. Ferulate:CoA ligase (AMP-forming) (EC 6.2.1.34), encoded by KMAKEL_13825.

Amaryllidacea alkaloids biosynthesis
- ATP + CoA + Ferulate => PPi + H+ + AMP + Feruloyl-CoA in the cytosol. Ferulate:CoA ligase (AMP-forming) (EC 6.2.1.34), encoded by KMAKEL_13825.

flavonoid di-C-glucosylation
- ATP + CoA + Ferulate => PPi + H+ + AMP + Feruloyl-CoA in the cytosol. Ferulate:CoA ligase (AMP-forming) (EC 6.2.1.34), encoded by KMAKEL_13825.

cyclohexanol degradation
- H+ + NADH + Cyclohexanone <=> NAD + Hexalin in the cytosol. cyclohexanol:NAD+ oxidoreductase (EC 1.1.1.245), encoded by KMAKEL_20910.

methylglyoxal degradation II
- H+ + NADPH + 2-Oxopropanal => NADP + L-Lactaldehyde in the cytosol. (S)-Lactaldehyde:NADP+ oxidoreductase (EC 1.1.1.283), encoded by KMAKEL_16290.

L-lysine degradation III
- 2-Oxoglutarate + 5-Aminopentanoate <=> L-Glutamate + 5-Oxopentanoate in the cytosol. 5-Aminopentanoate:2-oxoglutarate aminotransferase (EC 2.6.1.48), encoded by KMAKEL_00610 or KMAKEL_05580.
- H2O + NAD + 5-Oxopentanoate <=> 2 H+ + NADH + Glutarate in the cytosol. glutarate-semialdehyde:NAD+ oxidoreductase (EC 1.2.1.20), encoded by KMAKEL_18435.

L-lysine degradation IV
- 2-Oxoglutarate + 5-Aminopentanoate <=> L-Glutamate + 5-Oxopentanoate in the cytosol. 5-Aminopentanoate:2-oxoglutarate aminotransferase (EC 2.6.1.48), encoded by KMAKEL_00610 or KMAKEL_05580.
- H2O + NAD + 5-Oxopentanoate <=> 2 H+ + NADH + Glutarate in the cytosol. glutarate-semialdehyde:NAD+ oxidoreductase (EC 1.2.1.20), encoded by KMAKEL_18435.

dTDP-D-forosamine biosynthesis
- Glucose-1-phosphate + TTP <=> PPi + dTDPglucose in the cytosol. dTTP:alpha-D-glucose-1-phosphate thymidylyltransferase (EC 2.7.7.24), encoded by KMAKEL_01395.
- dTDPglucose => H2O + dTDP-4-oxo-6-deoxy-D-glucose in the cytosol. dTDPglucose 4,6-hydro-lyase (EC 4.2.1.46), encoded by KMAKEL_01400.

dTDP-3-acetamido-alpha-D-fucose biosynthesis
- Glucose-1-phosphate + TTP <=> PPi + dTDPglucose in the cytosol. dTTP:alpha-D-glucose-1-phosphate thymidylyltransferase (EC 2.7.7.24), encoded by KMAKEL_01395.
- dTDPglucose => H2O + dTDP-4-oxo-6-deoxy-D-glucose in the cytosol. dTDPglucose 4,6-hydro-lyase (EC 4.2.1.46), encoded by KMAKEL_01400.

dTDP-D-olivose, dTDP-D-oliose and dTDP-D-mycarose biosynthesis
- Glucose-1-phosphate + TTP <=> PPi + dTDPglucose in the cytosol. dTTP:alpha-D-glucose-1-phosphate thymidylyltransferase (EC 2.7.7.24), encoded by KMAKEL_01395.
- dTDPglucose => H2O + dTDP-4-oxo-6-deoxy-D-glucose in the cytosol. dTDPglucose 4,6-hydro-lyase (EC 4.2.1.46), encoded by KMAKEL_01400.

dTDP-L-olivose biosynthesis
- Glucose-1-phosphate + TTP <=> PPi + dTDPglucose in the cytosol. dTTP:alpha-D-glucose-1-phosphate thymidylyltransferase (EC 2.7.7.24), encoded by KMAKEL_01395.
- dTDPglucose => H2O + dTDP-4-oxo-6-deoxy-D-glucose in the cytosol. dTDPglucose 4,6-hydro-lyase (EC 4.2.1.46), encoded by KMAKEL_01400.

dTDP-L-mycarose biosynthesis
- Glucose-1-phosphate + TTP <=> PPi + dTDPglucose in the cytosol. dTTP:alpha-D-glucose-1-phosphate thymidylyltransferase (EC 2.7.7.24), encoded by KMAKEL_01395.
- dTDPglucose => H2O + dTDP-4-oxo-6-deoxy-D-glucose in the cytosol. dTDPglucose 4,6-hydro-lyase (EC 4.2.1.46), encoded by KMAKEL_01400.

dTDP-L-megosamine biosynthesis
- Glucose-1-phosphate + TTP <=> PPi + dTDPglucose in the cytosol. dTTP:alpha-D-glucose-1-phosphate thymidylyltransferase (EC 2.7.7.24), encoded by KMAKEL_01395.
- dTDPglucose => H2O + dTDP-4-oxo-6-deoxy-D-glucose in the cytosol. dTDPglucose 4,6-hydro-lyase (EC 4.2.1.46), encoded by KMAKEL_01400.

dTDP-D-beta-fucofuranose biosynthesis
- Glucose-1-phosphate + TTP <=> PPi + dTDPglucose in the cytosol. dTTP:alpha-D-glucose-1-phosphate thymidylyltransferase (EC 2.7.7.24), encoded by KMAKEL_01395.
- dTDPglucose => H2O + dTDP-4-oxo-6-deoxy-D-glucose in the cytosol. dTDPglucose 4,6-hydro-lyase (EC 4.2.1.46), encoded by KMAKEL_01400.

dTDP-6-deoxy-alpha-D-allose biosynthesis
- Glucose-1-phosphate + TTP <=> PPi + dTDPglucose in the cytosol. dTTP:alpha-D-glucose-1-phosphate thymidylyltransferase (EC 2.7.7.24), encoded by KMAKEL_01395.
- dTDPglucose => H2O + dTDP-4-oxo-6-deoxy-D-glucose in the cytosol. dTDPglucose 4,6-hydro-lyase (EC 4.2.1.46), encoded by KMAKEL_01400.

dTDP-beta-L-4-epi-vancosamine biosynthesis
- Glucose-1-phosphate + TTP <=> PPi + dTDPglucose in the cytosol. dTTP:alpha-D-glucose-1-phosphate thymidylyltransferase (EC 2.7.7.24), encoded by KMAKEL_01395.
- dTDPglucose => H2O + dTDP-4-oxo-6-deoxy-D-glucose in the cytosol. dTDPglucose 4,6-hydro-lyase (EC 4.2.1.46), encoded by KMAKEL_01400.

dTDP-beta-L-digitoxose biosynthesis
- Glucose-1-phosphate + TTP <=> PPi + dTDPglucose in the cytosol. dTTP:alpha-D-glucose-1-phosphate thymidylyltransferase (EC 2.7.7.24), encoded by KMAKEL_01395.
- dTDPglucose => H2O + dTDP-4-oxo-6-deoxy-D-glucose in the cytosol. dTDPglucose 4,6-hydro-lyase (EC 4.2.1.46), encoded by KMAKEL_01400.

dTDP-D-ravidosamine and dTDP-4-acetyl-D-ravidosamine biosynthesis
- Glucose-1-phosphate + TTP <=> PPi + dTDPglucose in the cytosol. dTTP:alpha-D-glucose-1-phosphate thymidylyltransferase (EC 2.7.7.24), encoded by KMAKEL_01395.
- dTDPglucose => H2O + dTDP-4-oxo-6-deoxy-D-glucose in the cytosol. dTDPglucose 4,6-hydro-lyase (EC 4.2.1.46), encoded by KMAKEL_01400.

DIBOA-glucoside biosynthesis
- Indoleglycerol phosphate <=> indol + Glyceraldehyde3-phosphate in the cytosol. (1S,2R)-1-C-(indol-3-yl)glycerol 3-phosphate D-glyceraldehyde-3-phosphate-lyase (EC 4.2.1.20), encoded by KMAKEL_14875 and KMAKEL_14880.

(S,S)-butanediol degradation
- NAD + (S,S)-2,3-Butanediol <=> H+ + NADH + ACTN in the cytosol. (S,S)-Butane-2,3-diol:NAD+ oxidoreductase (EC 1.1.1.76), encoded by KMAKEL_15475.

(S,S)-butanediol biosynthesis
- NAD + (S,S)-2,3-Butanediol <=> H+ + NADH + ACTN in the cytosol. (S,S)-Butane-2,3-diol:NAD+ oxidoreductase (EC 1.1.1.76), encoded by KMAKEL_15475.

glycerol degradation III
- H+ + NADH + Propanal <=> NAD + Optal in the cytosol. Propane-1,3-diol:NAD+ 1-oxidoreductase (EC 1.1.1.1), encoded by KMAKEL_02405 or KMAKEL_07150 or KMAKEL_11665 or KMAKEL_13690 or KMAKEL_18440.
- NAD + 1,3-Propanediol <=> H+ + NADH + 3-Hydroxypropanal in the cytosol. propane-1,3-diol:NAD+ 1-oxidoreductase (EC 1.1.1.202), encoded by KMAKEL_02405 or KMAKEL_07150 or KMAKEL_11665 or KMAKEL_13690 or KMAKEL_18440.

D-xylose degradation VI
- D-Xylonate => H2O + 2-Dehydro-3-deoxy-D-xylonate in the cytosol. D-Xylonate hydro-lyase (EC 4.2.1.82), encoded by KMAKEL_18090.

D-fructuronate degradation
- NAD + D-Mannonate <=> H+ + NADH + D-Fructuronate in the cytosol. D-Mannonate:NAD+ 5-oxidoreductase (EC 1.1.1.57), encoded by KMAKEL_11630.
- (2R)-2-hydroxy-4-oxopentanedioate <=> Pyruvate + Glyoxalate in the cytosol. D-4-Hydroxy-2-oxoglutarate glyoxylate-lyase (EC 4.1.1.112, 4.1.1.3, 7.2.4.2), encoded by KMAKEL_21525 and KMAKEL_21530.

L-arabinose degradation V
- L-Arabinonate => H2O + 2-Dehydro-3-deoxy-L-pentonate in the cytosol. L-Arabinonate hydro-lyase (EC 4.2.1.25), encoded by KMAKEL_18090.

phenylethylamine degradation II
- H2O + NAD + alpha-Tolualdehyde <=> H+ + NADH + PACT in the cytosol. Phenylacetaldehyde:NAD+ oxidoreductase (EC 1.2.1.39), encoded by KMAKEL_18435.

styrene degradation
- H2O + NAD + alpha-Tolualdehyde <=> H+ + NADH + PACT in the cytosol. Phenylacetaldehyde:NAD+ oxidoreductase (EC 1.2.1.39), encoded by KMAKEL_18435.

phenylethanol degradation
- H2O + NAD + alpha-Tolualdehyde <=> H+ + NADH + PACT in the cytosol. Phenylacetaldehyde:NAD+ oxidoreductase (EC 1.2.1.39), encoded by KMAKEL_18435.

glycine betaine biosynthesis I (Gram-negative bacteria)
- H2O + NAD + Betaine aldehyde => 2 H+ + NADH + BET in the cytosol. p-cumic alcohol:NAD+ oxidoreductase (EC 1.2.1.8), encoded by KMAKEL_18435.
- H2O + NADP + Betaine aldehyde <=> 2 H+ + NADPH + BET in the cytosol. p-Cumic alcohol:NADP+ oxidoreductase (EC 1.2.1.8), encoded by KMAKEL_18435.

choline degradation I
- H2O + NAD + Betaine aldehyde => 2 H+ + NADH + BET in the cytosol. p-cumic alcohol:NAD+ oxidoreductase (EC 1.2.1.8), encoded by KMAKEL_18435.
- H2O + NADP + Betaine aldehyde <=> 2 H+ + NADPH + BET in the cytosol. p-Cumic alcohol:NADP+ oxidoreductase (EC 1.2.1.8), encoded by KMAKEL_18435.

glycine betaine biosynthesis III (plants)
- H2O + NAD + Betaine aldehyde => 2 H+ + NADH + BET in the cytosol. p-cumic alcohol:NAD+ oxidoreductase (EC 1.2.1.8), encoded by KMAKEL_18435.
- H2O + NADP + Betaine aldehyde <=> 2 H+ + NADPH + BET in the cytosol. p-Cumic alcohol:NADP+ oxidoreductase (EC 1.2.1.8), encoded by KMAKEL_18435.

glycine betaine biosynthesis II (Gram-positive bacteria)
- H2O + NAD + Betaine aldehyde => 2 H+ + NADH + BET in the cytosol. p-cumic alcohol:NAD+ oxidoreductase (EC 1.2.1.8), encoded by KMAKEL_18435.
- H2O + NADP + Betaine aldehyde <=> 2 H+ + NADPH + BET in the cytosol. p-Cumic alcohol:NADP+ oxidoreductase (EC 1.2.1.8), encoded by KMAKEL_18435.

beta-alanine biosynthesis IV
- H2O + NAD + Betaine aldehyde => 2 H+ + NADH + BET in the cytosol. p-cumic alcohol:NAD+ oxidoreductase (EC 1.2.1.8), encoded by KMAKEL_18435.
- H2O + NADP + Betaine aldehyde <=> 2 H+ + NADPH + BET in the cytosol. p-Cumic alcohol:NADP+ oxidoreductase (EC 1.2.1.8), encoded by KMAKEL_18435.

1,2-propanediol biosynthesis from lactate (engineered)
- NADP + 1,2-Propanediol <=> H+ + NADPH + Lactaldehyde in the cytosol. Propane-1,2-diol:NAD+ 1-oxidoreductase (EC 1.1.1.21, 1.1.1.139), encoded by KMAKEL_16290.
- NADP + (2S)-propane-1,2-diol <=> H+ + NADPH + L-Lactaldehyde in the cytosol. Propane-1,2-diol:NAD+ 1-oxidoreductase (EC 1.1.1.21, 1.1.1.139), encoded by KMAKEL_16290.

capsiconiate biosynthesis
- NADP + Coniferol <=> H+ + NADPH + Ferulaldehyde in the cytosol. coniferyl alcohol:NADP+ oxidoreductase (EC 1.1.1.195), encoded by KMAKEL_02405 or KMAKEL_11665 or KMAKEL_13690 or KMAKEL_18440.

C20 prostanoid biosynthesis
- NADP + PGF2a <=> H+ + NADPH + Prostaglandin D2 in the cytosol. (5Z,13E)-(15S)-9alpha,11alpha,15-trihydroxyprosta-5,13-dienoate:NADP+ 11-oxidoreductase (EC 1.1.1.188), encoded by KMAKEL_16290.
- NADP + 11-epi-PGF2a <=> H+ + NADPH + Prostaglandin D2 in the cytosol. 11-epi-Prostaglandin F2alpha:NADP+ 11-oxidoreductase (EC 1.1.1.188), encoded by KMAKEL_16290.

catechol degradation to 2-hydroxypentadienoate II
- H2O + NAD + 2-Hydroxymuconic semialdehyde <=> 2 H+ + NADH + 2-Hydroxymuconate in the cytosol. 2-Hydroxymuconate semialdehyde:NAD+ 6-oxidoreductase (EC 1.2.1.85), encoded by KMAKEL_18435.

protocatechuate degradation III (para-cleavage pathway)
- H2O + NAD + 2-Hydroxymuconic semialdehyde <=> 2 H+ + NADH + 2-Hydroxymuconate in the cytosol. 2-Hydroxymuconate semialdehyde:NAD+ 6-oxidoreductase (EC 1.2.1.85), encoded by KMAKEL_18435.

4-amino-3-hydroxybenzoate degradation
- H2O + NAD + 2-Hydroxymuconic semialdehyde <=> 2 H+ + NADH + 2-Hydroxymuconate in the cytosol. 2-Hydroxymuconate semialdehyde:NAD+ 6-oxidoreductase (EC 1.2.1.85), encoded by KMAKEL_18435.

2,3-dihydroxybenzoate degradation
- H2O + NAD + 2-Hydroxymuconic semialdehyde <=> 2 H+ + NADH + 2-Hydroxymuconate in the cytosol. 2-Hydroxymuconate semialdehyde:NAD+ 6-oxidoreductase (EC 1.2.1.85), encoded by KMAKEL_18435.

L-methionine salvage from L-homocysteine
- Homocysteine + BET => L-Methionine + Dimethylglycine in the cytosol. Trimethylaminoacetate:L-homosysteine S-methyltransferase (EC 2.1.1.5), encoded by KMAKEL_18180.
- 5-Methyltetrahydropteroyltri-L-glutamate + Selenohomocysteine <=> Tetrahydropteroyltri-L-glutamate + Selenomethionine in the cytosol. 5-methyltetrahydropteroyltri-L-glutamate:L-selenohomocysteine Se-methyltransferase (EC 2.1.1.14), no gene assigned.

calystegine biosynthesis
- NADP + Tropine <=> H+ + NADPH + Tropinone in the cytosol. pseudotropine:NADP+ 3-oxidoreductase (EC 1.1.1.206), encoded by KMAKEL_20910.
- H+ + NADPH + Tropinone <=> NADP + Pseudotropine in the cytosol. pseudotropine:NADP+ 3-oxidoreductase (EC 1.1.1.206), encoded by KMAKEL_20910.

spermine biosynthesis
- S-Adenosylmethioninamine + Spermidine <=> H+ + 5-Methylthioadenosine + Spermine in the cytosol. S-adenosylmethioninamine:spermidine 3-aminopropyltransferase (EC 2.5.1.16), encoded by KMAKEL_05945.

PWY-8416
- CTP + Ribitol 5-phosphate <=> PPi + H+ + CDP-ribitol in the cytosol. CTP:D-ribitol-5-phosphate cytidylyltransferase (EC 2.7.7.40), encoded by KMAKEL_21430.

L-ascorbate biosynthesis III
- H+ + FAD + Sorbitol => L-Sorbose + FADH2 in the cytosol. D-Sorbitol:(acceptor) 1-oxidoreductase (EC 1.1.99.21), encoded by KMAKEL_15475.

2-keto-L-gulonate biosynthesis
- H+ + FAD + Sorbitol => L-Sorbose + FADH2 in the cytosol. D-Sorbitol:(acceptor) 1-oxidoreductase (EC 1.1.99.21), encoded by KMAKEL_15475.

D-altritol and galactitol degradation
- NAD + Dulcose <=> H+ + NADH + D-Tagatose in the cytosol. Galactitol:NAD+ 2-oxidoreductase (EC 1.1.1.16), encoded by KMAKEL_15475.

(+)-camphor biosynthesis
- NAD + d-Borneol <=> H+ + NADH + D-Camphor in the cytosol. (+)-borneol:NAD+ oxidoreductase (EC 1.1.1.198), encoded by KMAKEL_20910.

(R,R)-butanediol degradation
- NAD + BDOH <=> H+ + NADH + ACTN in the cytosol. (R,R)-Butane-2,3-diol:NAD+ oxidoreductase (EC 1.1.1.4, 1.1.1.74), encoded by KMAKEL_06840.

(R,R)-butanediol biosynthesis
- NAD + BDOH <=> H+ + NADH + ACTN in the cytosol. (R,R)-Butane-2,3-diol:NAD+ oxidoreductase (EC 1.1.1.4, 1.1.1.74), encoded by KMAKEL_06840.

ceramide de novo biosynthesis
- NADP + Sphinganine <=> H+ + NADPH + 3-Dehydrosphinganine in the cytosol. Sphinganine:NADP+ 3-oxidoreductase (EC 1.1.1.102), encoded by KMAKEL_16000.

sphingolipid biosynthesis (plants)
- NADP + Sphinganine <=> H+ + NADPH + 3-Dehydrosphinganine in the cytosol. Sphinganine:NADP+ 3-oxidoreductase (EC 1.1.1.102), encoded by KMAKEL_16000.

sphingolipid biosynthesis (yeast)
- NADP + Sphinganine <=> H+ + NADPH + 3-Dehydrosphinganine in the cytosol. Sphinganine:NADP+ 3-oxidoreductase (EC 1.1.1.102), encoded by KMAKEL_16000.

D-galactonate degradation
- D-Galactonate => H2O + 2-Dehydro-3-deoxy-D-galactonate in the cytosol. D-Galactonate hydro-lyase (EC 4.2.1.140, 4.2.1.6), encoded by KMAKEL_18090.

coenzyme A biosynthesis II (eukaryotic)
- H+ + (R)-4'-Phosphopantothenoyl-L-cysteine => CO2 + Phosphopantetheine in the cytosol. N-[(R)-4'-Phosphopantothenoyl]-L-cysteine carboxy-lyase (EC 4.1.1.36), encoded by KMAKEL_00765.
- ATP + Phosphopantetheine <=> PPi + Dephospho-CoA in the cytosol. ATP:pantetheine-4'-phosphate adenylyltransferase (EC 2.7.7.3), encoded by KMAKEL_20705.

gallate biosynthesis
- 5-Dehydroquinate => H2O + 3-Dehydroshikimate in the cytosol. 3-Dehydroquinate hydro-lyase (EC 4.2.1.10), encoded by KMAKEL_21560.

quinate degradation I
- 5-Dehydroquinate => H2O + 3-Dehydroshikimate in the cytosol. 3-Dehydroquinate hydro-lyase (EC 4.2.1.10), encoded by KMAKEL_21560.

serotonin and melatonin biosynthesis
- S-Adenosyl-L-methionine + N-Acetylserotonin <=> H+ + S-Adenosyl-homocysteine + Melatonin in the cytosol. S-Adenosyl-L-homocysteine:N-acetylserotonin O-methyltransferase (EC 2.1.1.4), encoded by KMAKEL_02550.
- S-Adenosyl-L-methionine + 5-Hydroxyindoleacetate <=> H+ + S-Adenosyl-homocysteine + 5-Methoxyindoleacetate in the cytosol. S-Adenosyl-L-methionine:N-acetylserotonin O-methyltransferase (EC 2.1.1.4), encoded by KMAKEL_02550.

beta-pyrazole-1-ylalanine biosynthesis
- O-Acetyl-L-serine + Pyrazole => H+ + Acetate + beta-Pyrazol-1-ylalanine in the cytosol. O3-acetyl-L-serine:pyrazole 1-(2-amino-2-carboxyethyl)transferase (EC 2.5.1.51), encoded by KMAKEL_12665.

biotin biosynthesis from 8-amino-7-oxononanoate II
- CO2 + ATP + 7-8-Diaminononanoate => Phosphate + 3 H+ + ADP + Dethiobiotin in the cytosol. 7,8-Diaminononanoate:carbon-dioxide cyclo-ligase (EC 6.3.3.3), encoded by KMAKEL_01820.
- 2 S-Adenosyl-L-methionine + Dethiobiotin + 2 Reducedferredoxin + S => 2 L-Methionine + BIOT + 2 Oxidizedferredoxin + 2 5'-Deoxyadenosine in the cytosol. Dethiobiotin:sulfur sulfurtransferase (EC 2.8.1.6), encoded by KMAKEL_01825.

biotin biosynthesis from 8-amino-7-oxononanoate III
- CO2 + ATP + 7-8-Diaminononanoate => Phosphate + 3 H+ + ADP + Dethiobiotin in the cytosol. 7,8-Diaminononanoate:carbon-dioxide cyclo-ligase (EC 6.3.3.3), encoded by KMAKEL_01820.
- 2 S-Adenosyl-L-methionine + Dethiobiotin + 2 Reducedferredoxin + S => 2 L-Methionine + BIOT + 2 Oxidizedferredoxin + 2 5'-Deoxyadenosine in the cytosol. Dethiobiotin:sulfur sulfurtransferase (EC 2.8.1.6), encoded by KMAKEL_01825.

thiamine diphosphate biosynthesis II (Bacillus)
- 4-Methyl-5--2-phosphoethyl-thiazole + 4-Amino-2-methyl-5-diphosphomethylpyrimidine => PPi + Thiamine phosphate in the cytosol. 2-methyl-4-amino-5-hydroxymethylpyrimidine-diphosphate:4-methyl-5-(2-phosphoethyl)-thiazole 2-methyl-4-aminopyridine-5-methenyltransferase (EC 2.5.1.3), encoded by KMAKEL_04670 or KMAKEL_20035.
- H+ + 4-Amino-2-methyl-5-diphosphomethylpyrimidine + 2-(2-Carboxy-4-methylthiazol-5-yl)ethyl phosphate => PPi + CO2 + Thiamine phosphate in the cytosol. thiamine-phosphate diphosphorylase (EC 2.5.1.3), encoded by KMAKEL_04670 or KMAKEL_20035.

thiamine diphosphate biosynthesis I (E. coli)
- 4-Methyl-5--2-phosphoethyl-thiazole + 4-Amino-2-methyl-5-diphosphomethylpyrimidine => PPi + Thiamine phosphate in the cytosol. 2-methyl-4-amino-5-hydroxymethylpyrimidine-diphosphate:4-methyl-5-(2-phosphoethyl)-thiazole 2-methyl-4-aminopyridine-5-methenyltransferase (EC 2.5.1.3), encoded by KMAKEL_04670 or KMAKEL_20035.
- H+ + 4-Amino-2-methyl-5-diphosphomethylpyrimidine + 2-(2-Carboxy-4-methylthiazol-5-yl)ethyl phosphate => PPi + CO2 + Thiamine phosphate in the cytosol. thiamine-phosphate diphosphorylase (EC 2.5.1.3), encoded by KMAKEL_04670 or KMAKEL_20035.

thiamine diphosphate biosynthesis III (Staphylococcus)
- 4-Methyl-5--2-phosphoethyl-thiazole + 4-Amino-2-methyl-5-diphosphomethylpyrimidine => PPi + Thiamine phosphate in the cytosol. 2-methyl-4-amino-5-hydroxymethylpyrimidine-diphosphate:4-methyl-5-(2-phosphoethyl)-thiazole 2-methyl-4-aminopyridine-5-methenyltransferase (EC 2.5.1.3), encoded by KMAKEL_04670 or KMAKEL_20035.
- H+ + 4-Amino-2-methyl-5-diphosphomethylpyrimidine + 2-(2-Carboxy-4-methylthiazol-5-yl)ethyl phosphate => PPi + CO2 + Thiamine phosphate in the cytosol. thiamine-phosphate diphosphorylase (EC 2.5.1.3), encoded by KMAKEL_04670 or KMAKEL_20035.

thiamine diphosphate biosynthesis IV (eukaryotes)
- 4-Methyl-5--2-phosphoethyl-thiazole + 4-Amino-2-methyl-5-diphosphomethylpyrimidine => PPi + Thiamine phosphate in the cytosol. 2-methyl-4-amino-5-hydroxymethylpyrimidine-diphosphate:4-methyl-5-(2-phosphoethyl)-thiazole 2-methyl-4-aminopyridine-5-methenyltransferase (EC 2.5.1.3), encoded by KMAKEL_04670 or KMAKEL_20035.
- H+ + 4-Amino-2-methyl-5-diphosphomethylpyrimidine + 2-(2-Carboxy-4-methylthiazol-5-yl)ethyl phosphate => PPi + CO2 + Thiamine phosphate in the cytosol. thiamine-phosphate diphosphorylase (EC 2.5.1.3), encoded by KMAKEL_04670 or KMAKEL_20035.